NAD and NADP cofactor biosynthesis global in an organism or community that the file does not name
Subsystem of MEintmetabat1719Balanced (celawson87/reverseEcology), a genome-scale metabolic model of an organism or community that the file does not name. It holds 3 reactions and 2 genes.

- NAD + TTP <=> NADP + dTDP in the cytoplasm. NAD kinase (dTTP) (EC 2.7.1.23), encoded by kb|g.236100.CDS.1476.
- NAD + ATP <=> ADP + NADP in the cytoplasm. ATP:NAD+ 2'-phosphotransferase (EC 2.7.1.23), encoded by kb|g.236100.CDS.1476.
- H2O + ATP + L-Glutamine + Deamido-NAD => NAD + PPi + L-Glutamate + AMP in the cytoplasm. Deamido-NAD+:L-glutamine amido-ligase (AMP-forming) (EC 6.3.5.1), encoded by kb|g.236100.CDS.1170.